Phenylobacterium-zucineum (paromita98/RECONSTRUCTION-OF-GENOME-SCALE-METABOLIC-MODEL): oleate biosynthesis II (animals and fungi)
Organism: Phenylobacterium zucineum
14 reactions.

reaction | equation | compartment | EC | gene rule | PMID
rxn00943_c0: Palmitoyl-CoA hydrolase | H2O + Palmitoyl-CoA → H+ + CoA + Palmitate | cytosol | 3.1.2.2 | - | -
rxn08439_c0: decanoyl-CoA hydrolase | H2O + Decanoyl-CoA → H+ + CoA + Decanoate | cytosol | 3.1.2.2 | - | -
rxn08440_c0: lauroyl-CoA hydrolase | H2O + Lauroyl-CoA → H+ + CoA + ddca | cytosol | 3.1.2.2 | - | -
rxn08441_c0: myristoyl-CoA hydrolase | H2O + Myristoyl-CoA → H+ + CoA + Myristic acid | cytosol | 3.1.2.2 | - | -
rxn08444_c0: Stearoyl-CoA hydrolase | H2O + strcoa → H+ + CoA + ocdca | cytosol | 3.1.2.2 | - | -
rxn11710_c0: Icosanoyl-CoA hydrolase | H2O + Icosanoyl-CoA → 2 H+ + CoA + Arachidic acid | cytosol | 3.1.2.2 | - | -
rxn11711_c0: Oleoyl-CoA hydrolase | H2O + Oleoyl-CoA → H+ + CoA + Oleate | cytosol | 3.1.2.2 | - | -
rxn11712_c0: Linoleoyl-CoA hydrolase | H2O + Linoleoyl-CoA → 2 H+ + CoA + Linoleate | cytosol | 3.1.2.2 | - | -
rxn11713_c0: rxn11713 | H2O + alpha-Linolenoyl-CoA → 2 H+ + CoA + Linolenate | cytosol | 3.1.2.2 | - | -
rxn11714_c0: rxn11714 | H2O + (5Z,8Z,11Z,14Z,17Z)-Icosapentaenoyl-CoA → 2 H+ + CoA + Eicosapentaenoic acid | cytosol | 3.1.2.2 | - | -
rxn11715_c0: rxn11715 | H2O + (4Z,7Z,10Z,13Z,16Z,19Z)-Docosahexaenoyl-CoA → 2 H+ + CoA + Docosahexaenoic acid | cytosol | 3.1.2.2 | - | -
rxn11716_c0: rxn11716 | H2O + gamma-Linolenoyl-CoA → 2 H+ + CoA + Gamolenic acid | cytosol | 3.1.2.2 | - | -
rxn11717_c0: rxn11717 | H2O + 8,11,14-Icosatrienoyl-CoA → 2 H+ + CoA + 8,11,14-Icosatrienoate | cytosol | 3.1.2.2 | - | -
rxn11718_c0: rxn11718 | H2O + Arachidonyl-CoA → 2 H+ + CoA + Arachidonate | cytosol | 3.1.2.2 | - | -